1321940.5 (emmamglass/Bacterial_Pathogens_GENRE_Database): Fatty acid biosynthesis
Organism: Helicobacter pylori UM066
42 reactions and 12 genes.
The model file names no subsystems; reactions are grouped by the subsystem or pathway that their identifiers have in BiGG, VMH, KEGG or MetaCyc, so a group may be only a fragment of its pathway.
Identifiers like hps:HPSH_04090 are KEGG genes, often of other species, which seem to stand in for this genome's matching genes.

1. ACCOACr (rxn38011_c), EC 6.4.1.2
   ATP + Acetyl-CoA + H2CO3 => Malonyl-CoA + ADP + Phosphate + H+  (cytosol)
   Genes: hps:HPSH_04090 or hpyu:K751_08875 or hpyu:K751_02235 or hpg:HPG27_898 or hpyu:K751_02240

2. FabD (rxn30156_c), EC 2.3.1.39, 2.3.1.85, 2.3.1.86
   H+ + Malonyl-CoA + ACP <=> CoA + Malonyl-acyl-carrierprotein-  (cytosol)
   Genes: hep:HPPN120_00455

3. 3-oxo-hexanoyl-[acyl-carrier protein] synthase (rxn38482_c), EC 2.3.1.179, 2.3.1.180, 2.3.1.41
   Butyryl-ACP + Malonyl-acyl-carrierprotein- <=> 3-Oxohexanoyl-[acp] + CO2 + ACP  (cytosol)
   Genes: hpyu:K751_03415

4. 3-Hydroxyhexanoyl-[Acyl-Carrier Protein] Reductase (rxn38484_c), EC 1.1.1.100, 2.3.1.85, 2.3.1.86
   NADP + D-3-Hydroxyhexanoyl-[acp] <=> NADPH + 3-Oxohexanoyl-[acp]  (cytosol)
   Genes: hpyu:K751_03425 or pmx:PERMA_1399

5. 3-oxoacyl-[acyl-carrier-protein] synthase (rxn31276_c), EC 2.3.1.179, 2.3.1.180, 2.3.1.41
   Myristoyl-ACP + Malonyl-acyl-carrierprotein- <=> 3-oxohexadecanoyl-acp + CO2 + ACP  (cytosol)
   Genes: hpyu:K751_03415

6. (3R)-3-Hydroxypalmitoyl-[acyl-carrier-protein]:NADP+ oxidoreductase (rxn31257_c), EC 1.1.1.100, 2.3.1.85, 2.3.1.86
   NADP + 2 H+ + R-3-hydroxypalmitoyl-acyl-carrierprotein- <=> NADPH + 3-oxohexadecanoyl-acp  (cytosol)
   Genes: hpyu:K751_03425 or pmx:PERMA_1399

7. 3-oxo-decanoyl-[acyl-carrier protein] synthase (rxn38486_c), EC 2.3.1.179, 2.3.1.180, 2.3.1.41
   Octanoyl-ACP + Malonyl-acyl-carrierprotein- <=> 3-oxodecanoyl-acp + CO2 + ACP  (cytosol)
   Genes: hpyu:K751_03415

8. (3R)-3-Hydroxydecanoyl-[acyl-carrier-protein]:NADP+ oxidoreductase (rxn31255_c), EC 1.1.1.100, 2.3.1.85, 2.3.1.86
   NADP + (R)-3-Hydroxydecanoyl-[acyl-carrier protein] <=> NADPH + H+ + 3-oxodecanoyl-acp  (cytosol)
   Genes: hpyu:K751_03425 or pmx:PERMA_1399

9. Beta-Ketoacyl-Acp Synthetase (rxn38490_c), EC 2.3.1.179, 2.3.1.180, 2.3.1.41
   Dodecanoyl-ACP + Malonyl-acyl-carrierprotein- <=> 3-oxotetradecanoyl-acp + CO2 + ACP  (cytosol)
   Genes: hpyu:K751_03415

10. 3-Oxo-Meristoyl-[Acyl-Carrier Protein] Reductase (rxn38492_c), EC 1.1.1.100, 2.3.1.85, 2.3.1.86
   NADP + HMA <=> NADPH + 3-oxotetradecanoyl-acp  (cytosol)
   Genes: hpyu:K751_03425 or pmx:PERMA_1399

11. 3-oxo-octanoyl-[acyl-carrier protein] synthase (rxn38485_c), EC 2.3.1.179, 2.3.1.180, 2.3.1.41
   Hexanoyl-ACP + H+ + Malonyl-acyl-carrierprotein- <=> 3-oxooctanoyl-acp + CO2 + ACP  (cytosol)
   Genes: hpyu:K751_03415

12. (3R)-3-Hydroxyoctanoyl-[acyl-carrier-protein]:NADP+ oxidoreductase (rxn31256_c), EC 1.1.1.100, 2.3.1.85, 2.3.1.86
   NADP + (R)-3-Hydroxyoctanoyl-[acyl-carrier protein] <=> NADPH + H+ + 3-oxooctanoyl-acp  (cytosol)
   Genes: hpyu:K751_03425 or pmx:PERMA_1399

13. Acetoacetyl-[Acyl-Carrier Protein] Synthase (rxn37965_c), EC 2.3.1.179, 2.3.1.180, 2.3.1.41
   Acetyl-ACP + Malonyl-acyl-carrierprotein- <=> Acetoacetyl-ACP + CO2 + ACP  (cytosol)
   Genes: hpyu:K751_03415

14. (3R)-3-Hydroxybutanoyl-[acyl-carrier protein]:NADP+ oxidoreductase (rxn31254_c), EC 1.1.1.100, 2.3.1.85, 2.3.1.86
   NADP + (R)-3-Hydroxybutanoyl-[acyl-carrier protein] <=> NADPH + Acetoacetyl-ACP  (cytosol)
   Genes: hpyu:K751_03425 or pmx:PERMA_1399

15. 3-oxo-dodecanoyl-[acyl-carrier protein] synthase (rxn38487_c), EC 2.3.1.179, 2.3.1.180, 2.3.1.41
   Decanoyl-ACP + Malonyl-acyl-carrierprotein- <=> 3-oxododecanoyl-acp + CO2 + ACP  (cytosol)
   Genes: hpyu:K751_03415

16. 3-Oxo-Dodecanoyl-[Acyl-Carrier Protein] Reductase (rxn38489_c), EC 1.1.1.100, 2.3.1.85, 2.3.1.86
   NADP + D-3-Hydroxydodecanoyl-[acp] <=> NADPH + 3-oxododecanoyl-acp  (cytosol)
   Genes: hpyu:K751_03425 or pmx:PERMA_1399

17. 3-Oxoacyl-[Acyl-Carrier-Protein] Synthase Homolog (rxn30096_c), EC 2.3.1.-, 2.3.1.179, 2.3.1.41
   hexadecanoyl-acp + H+ + Malonyl-acyl-carrierprotein- <=> 3-Oxostearoyl-[acp] + CO2 + ACP  (cytosol)
   Genes: hpyu:K751_03415

18. 3-oxoacyl-[acyl-carrier-protein] reductase (rxn30175_c), EC 1.1.1.100
   NADPH + H+ + 3-Oxostearoyl-[acp] <=> NADP + 3-Hydroxystearoyl-[acp]  (cytosol)
   Genes: hpyu:K751_03425 or pmx:PERMA_1399

19. 3-Hydroxyacyl-Thioester Dehydratase (rxn30140_c), EC 4.2.1.-
   3-Hydroxystearoyl-[acp] <=> (2E)-Octadecenoyl-[acp] + H2O  (cytosol)
   Genes: hef:HPF16_0027

20. Trans-Octadec-2-Enoyl-[Acyl-Carrier-Protein] Reductase (rxn25720_c), EC 1.3.1.-, 1.3.1.9
   Stearoyl-[acyl-carrier protein] + NAD <=> NADH + H+ + (2E)-Octadecenoyl-[acp]  (cytosol)
   Genes: hpyu:K751_06660

21. Fatty-Acid Synthase (rxn31323_c), EC 2.3.1.85, 2.3.1.86, 4.2.1.58
   (R)-3-Hydroxyoctanoyl-[acyl-carrier protein] <=> (2E)-Octenoyl-[acp] + H2O  (cytosol)
   Genes: hef:HPF16_0027

22. Enoyl-[Acyl-Carrier-Protein] Reductase (Nadph) (N-C8:0) (rxn34718_c), EC 1.3.1.10, 1.3.1.39, 2.3.1.85
   NADPH + H+ + (2E)-Octenoyl-[acp] <=> NADP + Octanoyl-ACP  (cytosol)
   Genes: hpyu:K751_06660

23. Trans Oct-2-Enoyl-[Acp] Reductase (rxn25746_c), EC 1.3.1.9, 2.3.1.86
   NAD + Octanoyl-ACP <=> NADH + H+ + (2E)-Octenoyl-[acp]  (cytosol)
   Genes: hpyu:K751_06660

24. Fatty-Acid Synthase (rxn31322_c), EC 2.3.1.85, 2.3.1.86, 4.2.1.58
   D-3-Hydroxyhexanoyl-[acp] <=> (2E)-Hexenoyl-[acp] + H2O  (cytosol)
   Genes: hef:HPF16_0027

25. Enoyl-[Acyl-Carrier-Protein] Reductase (Nadph) (N-C6:0) (rxn34717_c), EC 1.3.1.10, 1.3.1.39, 2.3.1.85
   NADPH + H+ + (2E)-Hexenoyl-[acp] <=> NADP + Hexanoyl-ACP  (cytosol)
   Genes: hpyu:K751_06660

26. Trans Hex-2-Enoyl-[Acp]-Reductase (rxn25745_c), EC 1.3.1.9, 2.3.1.86
   NAD + Hexanoyl-ACP <=> NADH + H+ + (2E)-Hexenoyl-[acp]  (cytosol)
   Genes: hpyu:K751_06660

27. Fatty-Acid Synthase (rxn31324_c), EC 2.3.1.85, 2.3.1.86, 4.2.1.58
   (R)-3-Hydroxydecanoyl-[acyl-carrier protein] <=> (2E)-Decenoyl-[acp] + H2O + H+  (cytosol)
   Genes: hef:HPF16_0027

28. 2enoyl-acp reductase (c10:0) (rxn31272_c), EC 1.3.1.9, 2.3.1.86
   NAD + Decanoyl-ACP <=> NADH + 2 H+ + (2E)-Decenoyl-[acp]  (cytosol)
   Genes: hpyu:K751_06660

29. Enoyl-[Acyl-Carrier-Protein] Reductase (Nadph) (N-C10:0) (rxn34709_c), EC 1.3.1.10, 2.3.1.85
   NADPH + 2 H+ + (2E)-Decenoyl-[acp] <=> NADP + Decanoyl-ACP  (cytosol)
   Genes: hpyu:K751_06660

30. Crotonoyl-[Acyl-Carrier-Protein] Hydratase (rxn31321_c), EC 4.2.1.58
   (R)-3-Hydroxybutanoyl-[acyl-carrier protein] <=> But-2-enoyl-[acyl-carrier protein] + H2O  (cytosol)
   Genes: hef:HPF16_0027

31. 2enoyl-acp reductase (c4:0) (rxn31253_c), EC 1.3.1.9, 2.3.1.86
   NAD + Butyryl-ACP <=> NADH + 2 H+ + But-2-enoyl-[acyl-carrier protein]  (cytosol)
   Genes: hpyu:K751_06660

32. Enoyl-[Acyl-Carrier-Protein] Reductase (Nadph) (N-C4:0) (rxn34716_c), EC 1.3.1.10
   NADPH + 2 H+ + But-2-enoyl-[acyl-carrier protein] <=> NADP + Butyryl-ACP  (cytosol)
   Genes: hpyu:K751_06660

33. Fatty-Acid Synthase (rxn31325_c), EC 2.3.1.85, 2.3.1.86, 4.2.1.58
   D-3-Hydroxydodecanoyl-[acp] <=> (2E)-Dodecenoyl-[acp] + H2O  (cytosol)
   Genes: hef:HPF16_0027

34. Trans Dodec-2-Enoyl-[Acp] Reductase (rxn25749_c), EC 1.3.1.9, 2.3.1.86
   NAD + Dodecanoyl-ACP <=> NADH + 2 H+ + (2E)-Dodecenoyl-[acp]  (cytosol)
   Genes: hpyu:K751_06660

35. Enoyl-[Acyl-Carrier-Protein] Reductase (Nadph) (N-C12:0) (rxn34710_c), EC 1.3.1.10, 1.3.1.39, 2.3.1.85
   NADPH + 2 H+ + (2E)-Dodecenoyl-[acp] <=> NADP + Dodecanoyl-ACP  (cytosol)
   Genes: hpyu:K751_06660

36. Fatty-Acid Synthase (rxn31326_c), EC 2.3.1.85, 2.3.1.86, 4.2.1.59
   HMA <=> (2E)-Tetradecenoyl-[acp] + H2O  (cytosol)
   Genes: hef:HPF16_0027

37. C-acyltransferase(decarboxylating, oxoacyl- and enoyl-reducing) (rxn31275_c), EC 1.3.1.9, 2.3.1.86
   NAD + Myristoyl-ACP <=> NADH + 2 H+ + (2E)-Tetradecenoyl-[acp]  (cytosol)
   Genes: hpyu:K751_06660

38. C-acyltransferase(decarboxylating, oxoacyl- and enoyl-reducing and (rxn30116_c), EC 1.3.1.10, 2.3.1.85
   NADP + Myristoyl-ACP <=> NADPH + 2 H+ + (2E)-Tetradecenoyl-[acp]  (cytosol)
   Genes: hpyu:K751_06660

39. Fatty-Acid Synthase (rxn31327_c), EC 2.3.1.85, 2.3.1.86, 4.2.1.61
   R-3-hydroxypalmitoyl-acyl-carrierprotein- + 2 H+ <=> (2E)-Hexadecenoyl-[acp] + H2O  (cytosol)
   Genes: hef:HPF16_0027

40. Hexadecanoyl-[Acyl-Carrier Protein:Malonyl-Coa (rxn31887_c), EC 1.3.1.10, 2.3.1.85
   NADPH + H+ + (2E)-Hexadecenoyl-[acp] <=> NADP + hexadecanoyl-acp  (cytosol)
   Genes: hpyu:K751_06660

41. 2enoyl-acp reductase (c16:0) (rxn31277_c), EC 1.3.1.9, 2.3.1.86
   NAD + hexadecanoyl-acp <=> NADH + H+ + (2E)-Hexadecenoyl-[acp]  (cytosol)
   Genes: hpyu:K751_06660

42. Acyl-Coenzyme A Ligase (rxn37337_c), EC 6.2.1.3
   Palmitate + ATP + CoA => Palmitoyl-CoA + PPi + AMP + H+  (cytosol)
   Genes: ful:C4N20_00865

Genes: hps:HPSH_04090, hpyu:K751_08875, hpyu:K751_02235, hpg:HPG27_898, hpyu:K751_02240, hef:HPF16_0027, hpyu:K751_03415, hpyu:K751_06660, hpyu:K751_03425, pmx:PERMA_1399, hep:HPPN120_00455, ful:C4N20_00865